Cardiolipin Biosynthesis CL(14:0/22:5(7Z,10Z,13Z,16Z,19Z)/20:5(5Z,8Z,11Z,14Z,17Z)/20:5(5Z,8Z,11Z,14Z,17Z)) (SMP0299313)

Organism: Mus musculus
Category: Metabolite Pathway / Metabolic

Description
Cardiolipin (CL) is an important component of the inner mitochondrial membrane where it constitutes about 20% of the total lipid composition. It is essential for the optimal function of numerous enzymes that are involved in mitochondrial energy metabolism (Wikipedia). Cardiolipin biosynthesis occurs mainly in the mitochondria, but there also exists an alternative synthesis route for CDP-diacylglycerol that takes place in the endoplasmic reticulum. This second route may supplement this pathway. All membrane-localized enzymes are coloured dark green in the image. First, dihydroxyacetone phosphate (or glycerone phosphate) from glycolysis is used by the cytosolic enzyme glycerol-3-phosphate dehydrogenase [NAD(+)] to synthesize sn-glycerol 3-phosphate. Second, the mitochondrial outer membrane enzyme glycerol-3-phosphate acyltransferase esterifies an acyl-group to the sn-1 position of sn-glycerol 3-phosphate to form 1-acyl-sn-glycerol 3-phosphate (lysophosphatidic acid or LPA). Third, the enzyme 1-acyl-sn-glycerol-3-phosphate acyltransferase converts LPA into phosphatidic acid (PA or 1,2-diacyl-sn-glycerol 3-phosphate) by esterifying an acyl-group to the sn-2 position of the glycerol backbone. PA is then transferred to the inner mitochondrial membrane to continue cardiolipin synthesis. Fourth, magnesium-dependent phosphatidate cytidylyltransferase catalyzes the conversion of PA into CDP-diacylglycerol. Fifth, CDP-diacylglycerol--glycerol-3-phosphate 3-phosphatidyltransferase synthesizes phosphatidylglycerophosphate (PGP). Sixth, phosphatidylglycerophosphatase and protein-tyrosine phosphatase dephosphorylates PGP to form phosphatidylglycerol (PG). Last, cardiolipin synthase catalyzes the synthesis of cardiolipin by transferring a phosphatidyl group from a second CDP-diacylglycerol to PG. It requires a divalent metal cation cofactor.

Reactions among these elements
1. Dihydroxyacetone phosphate + NADH => Glycerol 3-phosphate + NAD; catalysed by Glycerol-3-phosphate dehydrogenase [NAD(+)], cytoplasmic (Gpd1)
2. CDP-DG(14:0/18:1(9Z)) + Glycerol 3-phosphate => PGP(14:0/18:1(9Z)) + Cytidine monophosphate; catalysed by CDP-diacylglycerol--glycerol-3-phosphate 3-phosphatidyltransferase, mitochondrial
3. Tetradecanoyl-CoA  + Glycerol 3-phosphate => Coenzyme A + LysoPA(14:0/0:0); catalysed by Glycerol-3-phosphate acyltransferase (Gpam), glycerol-3-phosphate acyltransferase
4. LysoPA(14:0/0:0) + Oleoyl-CoA => Coenzyme A + PA(14:0/18:1(9Z)); catalysed by 1-Acyl-sn-glycerol-3-phosphate acyltransferase epsilon

Proteins
Glycerol-3-phosphate dehydrogenase [NAD(+)], cytoplasmic (Gpd1, P13707); Glycerol-3-phosphate dehydrogenase [NAD(+)], cytoplasmic (Gpd1, Q5DTS5); 1-Acyl-sn-glycerol-3-phosphate acyltransferase epsilon (Agpat5, Q9D1E8); 1-acyl-sn-glycerol-3-phosphate acyltransferase epsilon (Agpat5, Q8CGN6); Phosphatidate cytidylyltransferase 2 (Cds2, Q99L43); Phosphatidate cytidylyltransferase 2 (Cds2, Q6NSU1); CDP-diacylglycerol--glycerol-3-phosphate 3-phosphatidyltransferase, mitochondrial (Pgs1, Q8BHF7); CDP-diacylglycerol--glycerol-3-phosphate 3-phosphatidyltransferase, mitochondrial (Pgs1, Q8R4R7); Phosphatidylglycerophosphatase and protein-tyrosine phosphatase 1 (Ptpmt1, Q66GT5); Phosphatidylglycerophosphatase and protein-tyrosine phosphatase 1 (Ptpmt1, Q9D622); Glycerol-3-phosphate acyltransferase; Cardiolipin synthase

Genes in the diagram
Gpam, Crls1

Metabolites
CDP-DG(14:0/18:1(9Z)); Coenzyme A; Cytidine monophosphate; Cytidine triphosphate; Dihydroxyacetone phosphate; Glycerol 3-phosphate; Hydrogen Ion; LysoPA(14:0/0:0); NAD; NADH; Oleoyl-CoA; PA(14:0/18:1(9Z)); PG(16:0/16:0); PGP(14:0/18:1(9Z)); Phosphate; Pyrophosphate; Tetradecanoyl-CoA ; Water

References
PMID 3027100, PMID 3755721, PMID 3015943, PMID 1721057, PMID 16682971, PMID 16141072